Cardiolipin Biosynthesis CL(14:0/19:0/19:0/24:0) (SMP0275881)

Organism: Mus musculus
Category: Metabolite Pathway / Metabolic

Summary:
Cardiolipin (CL) is an important component of the inner mitochondrial membrane where it constitutes about 20% of the total lipid composition. It is essential for the optimal function of numerous enzymes that are involved in mitochondrial energy metabolism (Wikipedia). Cardiolipin biosynthesis occurs mainly in the mitochondria, but there also exists an alternative synthesis route for CDP-diacylglycerol that takes place in the endoplasmic reticulum. This second route may supplement this pathway. All membrane-localized enzymes are coloured dark green in the image. First, dihydroxyacetone phosphate (or glycerone phosphate) from glycolysis is used by the cytosolic enzyme glycerol-3-phosphate dehydrogenase [NAD(+)] to synthesize sn-glycerol 3-phosphate. Second, the mitochondrial outer membrane enzyme glycerol-3-phosphate acyltransferase esterifies an acyl-group to the sn-1 position of sn-glycerol 3-phosphate to form 1-acyl-sn-glycerol 3-phosphate (lysophosphatidic acid or LPA). Third, the enzyme 1-acyl-sn-glycerol-3-phosphate acyltransferase converts LPA into phosphatidic acid (PA or 1,2-diacyl-sn-glycerol 3-phosphate) by esterifying an acyl-group to the sn-2 position of the glycerol backbone. PA is then transferred to the inner mitochondrial membrane to continue cardiolipin synthesis. Fourth, magnesium-dependent phosphatidate cytidylyltransferase catalyzes the conversion of PA into CDP-diacylglycerol. Fifth, CDP-diacylglycerol--glycerol-3-phosphate 3-phosphatidyltransferase synthesizes phosphatidylglycerophosphate (PGP). Sixth, phosphatidylglycerophosphatase and protein-tyrosine phosphatase dephosphorylates PGP to form phosphatidylglycerol (PG). Last, cardiolipin synthase catalyzes the synthesis of cardiolipin by transferring a phosphatidyl group from a second CDP-diacylglycerol to PG. It requires a divalent metal cation cofactor.

References:
PMID 3027100, PMID 3755721, PMID 3015943, PMID 1721057, PMID 16682971, PMID 16141072